One subsystem of AalgeraePRA109 (maureencarey/paradigm), a genome-scale metabolic model of an organism or community that the file does not name: 15 reactions and 3 genes.
The model file names no subsystems; reactions are grouped by the subsystem or pathway that their identifiers have in BiGG, VMH, KEGG or MetaCyc, so a group may be only a fragment of its pathway.

1. FAO11
   ATP + 8 CoA + 6 FAD + 7 H2O + Hexadecenoate (n-C16:1) + 7 NAD+ -> 8 Acetyl-CoA + AMP + 6 FADH2 + 7 H+ + 7 NADH + Diphosphate  (cytosol)
   Genes: H311_01364-t26_1-p1

2. Fatty acid synthase  n C80   lumped reaction, EC 2.3.1.85
   Acetyl-CoA + 8 H+ + 3 Malonyl CoA C24H33N7O19P3S + 6 NADPH -> 3 CO2 + 4 CoA + 2 H2O + 6 NADP+ + Octanoate (n-C8:0)  (cytosol)
   Genes: H311_02634-t26_1-p1

3. Fatty acid synthase  n C100, EC 2.3.1.85
   3 H+ + Malonyl CoA C24H33N7O19P3S + 2 NADPH + Octanoate (n-C8:0) -> CO2 + CoA + Decanoate (n-C10:0) + H2O + 2 NADP+  (cytosol)
   Genes: H311_02634-t26_1-p1

4. Fatty acid synthase  n C120, EC 2.3.1.85
   Decanoate (n-C10:0) + 3 H+ + Malonyl CoA C24H33N7O19P3S + 2 NADPH -> CO2 + CoA + Dodecanoate (n-C12:0) + H2O + 2 NADP+  (cytosol)
   Genes: H311_02634-t26_1-p1

5. Fatty acid synthase  n C140, EC 2.3.1.85
   Dodecanoate (n-C12:0) + 3 H+ + Malonyl CoA C24H33N7O19P3S + 2 NADPH -> CO2 + CoA + H2O + 2 NADP+ + Tetradecanoate (n-C14:0)  (cytosol)
   Genes: H311_02634-t26_1-p1

6. Fatty acid synthase  n C160, EC 2.3.1.85
   3 H+ + Malonyl CoA C24H33N7O19P3S + 2 NADPH + Tetradecanoate (n-C14:0) -> CO2 + CoA + H2O + Hexadecanoate (n-C16:0) + 2 NADP+  (cytosol)
   Genes: H311_02634-t26_1-p1

7. Fatty acid synthase  n C180, EC 2.3.1.85
   3 H+ + Hexadecanoate (n-C16:0) + Malonyl CoA C24H33N7O19P3S + 2 NADPH -> CO2 + CoA + H2O + 2 NADP+ + Octadecanoate (n-C18:0)  (cytosol)
   Genes: H311_02634-t26_1-p1

8. Fatty acid oxidation (octadecanoate)
   ATP + 9 CoA + 8 FAD + 8 H2O + 8 NAD+ + Octadecanoate (n-C18:0) -> 9 Acetyl-CoA + AMP + 8 FADH2 + 8 H+ + 8 NADH + Diphosphate  (cytosol)
   Genes: H311_01364-t26_1-p1

9. Fatty acid oxidation (n-C16:0)
   ATP + 8 CoA + 7 FAD + 7 H2O + Hexadecanoate (n-C16:0) + 7 NAD+ -> 8 Acetyl-CoA + AMP + 7 FADH2 + 7 H+ + 7 NADH + Diphosphate  (cytosol)
   Genes: H311_01364-t26_1-p1

10. Fatty acid oxidation (tetradecanoate)
   ATP + 7 CoA + 6 FAD + 6 H2O + 6 NAD+ + Tetradecanoate (n-C14:0) -> 7 Acetyl-CoA + AMP + 6 FADH2 + 6 H+ + 6 NADH + Diphosphate  (cytosol)
   Genes: H311_01364-t26_1-p1

11. Long-Chain-Fatty-Acid Coenzyme A Ligase
   ATP + CoA + Dodecanoate (n-C12:0) -> AMP + Dodecanoyl-CoA (n-C12:0CoA) + Diphosphate  (cytosol)

12. Coniferonic acid:CoA ligase (AMP-forming)
   ATP + Coniferonic acid (18:4(5Z,9Z,12Z,15Z)) + CoA -> AMP + Coniferonyl-coa + H+ + Diphosphate  (cytosol)
   Genes: H311_03069-t26_1-p1

13. Fatty acid  CoA ligase  tetradecenoate, EC 6.2.1.3
   ATP + CoA + Tetradecenoate (n-C14:1) -> AMP + Diphosphate + Tetradecenoyl-CoA (n-C14:1CoA)  (cytosol)
   Genes: H311_03069-t26_1-p1

14. FAO10
   ATP + 9 CoA + 7 FAD + 8 H2O + 8 NAD+ + Octadecenoate (n-C18:1) -> 9 Acetyl-CoA + AMP + 7 FADH2 + 8 H+ + 8 NADH + Diphosphate  (cytosol)
   Genes: H311_01364-t26_1-p1

15. Pinolenic acid:CoA ligase (AMP-forming)
   ATP + CoA + Pinolenic acid (18:3(5Z,9Z,12Z)) -> AMP + Pinolenyl-coa + Diphosphate  (cytosol)
   Genes: H311_03069-t26_1-p1

Genes: H311_02634-t26_1-p1, H311_01364-t26_1-p1, H311_03069-t26_1-p1

Subsystem: Fatty Acid Metabolism